AGORA2 Escherichia coli EC4421: Pentose and glucuronate interconversions
Organism: Escherichia coli EC4421
27 reactions and 44 genes.

- D-ribulose 5-phosphate(2-) <-> D-Arabinose 5-phosphate in the cytosol. arabinose-5-phosphate isomerase (EC 5.3.1.13), encoded by ECEC4421_RS06580 or ECEC4421_RS08360.
- L-arabinitol + NAD+ <-> L-arabinose + H+ + NADH in the cytosol. L-Arabitol:NAD+ 1-oxidoreductase, encoded by WP_001186359.1.
- L-arabinitol + NADP+ <-> L-arabinose + H+ + NADPH in the cytosol. L-arabinitol:NADP oxidoreductase (EC 1.1.1.21), encoded by WP_001186359.1.
- L-arabinose <-> L-Ribulose in the cytosol. L-arabinose isomerase (EC 5.3.1.4), encoded by (WP_000151715.1 or ECEC4421_RS24555) or (WP_001170658.1 or ECEC4421_RS12410 or ECEC4421_RS14720 or ECEC4421_RS12335).
- D-Altronate -> 2-Dehydro-3-deoxy-D-gluconate + H2O in the cytosol. altronate hydrolase (EC 4.2.1.7), encoded by WP_001199352.1 or ECEC4421_RS07100.
- 2-Dehydro-3-deoxy-D-gluconate + ATP -> 2-Dehydro-3-deoxy-D-gluconate 6-phosphate + ADP + H+ in the cytosol. 2-dehydro-3-deoxygluconokinase (EC 2.7.1.178, 2.7.1.45), encoded by ECEC4421_RS04955.
- 2-Dehydro-3-deoxy-D-gluconate + NAD+ <-> 2,5-Diketo-3-deoxy-D-gluconate + H+ + NADH in the cytosol. 2-deoxy-D-gluconate 3-dehydrogenase, encoded by WP_000603526.1 or ECEC4421_RS08365.
- 2-Deoxy-D-gluconate + NAD+ <-> 3-Dehydro-2-deoxy-D-gluconate + H+ + NADH in the cytosol. 2-deoxy-D-gluconate 3-dehydrogenase, encoded by ECEC4421_RS08365 or WP_000603526.1.
- D-ribose <-> D-ribulose in the cytosol. D ribose aldose ketose isomerase, encoded by ECEC4421_RS16415.
- L-Galactono-1,4-lactone + O2 <-> L-ascorbate + Hydrogen peroxide + H+ in the cytosol. L-Galactono-1,4-lactone:oxygen 3-oxidoreductase, encoded by WP_000853959.1.
- gamma-D-Galactonolactone + H2O <-> D-Galactonate + H+ in the cytosol. D-Galactono-1,4-lactone hydroxyacylhydrolase, encoded by WP_000635546.1.
- ATP + D-Galacturonate <-> ADP + D-Galacturonate 1-phosphate in the cytosol. ATP:D-galacturonate 1-phosphotransferase, encoded by WP_001295424.1.
- D-glucuronate <-> D-Fructuronate in the cytosol. glucuronate isomerase (D-glucuronate) (EC 5.3.1.12), encoded by ECEC4421_RS07095 or WP_000187445.1.
- D-Mannonate + NAD+ <-> D-Fructuronate + H+ + NADH in the cytosol. Mannonate oxidoreductase (EC 1.1.1.57), encoded by (ECEC4421_RS15245 or ECEC4421_RS00955) or WP_000208194.1.
- D-Galacturonate <-> D-Tagaturonate in the cytosol. glucuronate isomerase (D-galacturonate) (EC 5.3.1.12), encoded by ECEC4421_RS07095 or WP_000187445.1.
- D-Altronate + NAD+ <-> H+ + NADH + D-Tagaturonate in the cytosol. tagaturonate reductase (EC 1.1.1.58), encoded by ECEC4421_RS15365 or WP_000854633.1.
- 3-keto-L-gulonate-6-phosphate + H+ -> CO2 + L-Xylulose 5-phosphate in the cytosol. 3-keto-L-gulonate 6-phosphate decarboxylase (EC 4.1.1.85), encoded by ECEC4421_RS01440.
- L-Ribulose 5-phosphate <-> L-Xylulose 5-phosphate in the cytosol. L-ribulose-5-phosphate 3-epimerase (EC 5.1.3.22, 5.-.-.-), encoded by 1005527.3.3998_38.peg or 1005527.3.4927_37.peg.
- H+ + (R)-lactaldehyde + NADH <-> (R)-propane-1,2-diol + NAD+ in the cytosol. lacaldehyde reductase (R-propane-1,2-diol forming) (EC 1.1.1.77), encoded by ECEC4421_RS08580 or WP_000013588.1.
- H+ + (R)-lactaldehyde + NADPH <-> (R)-propane-1,2-diol + NADP+ in the cytosol. Lacaldehyde reductase (R-propane-1,2-diol forming), NADPH (EC 1.1.1.21), encoded by WP_001186359.1.
- D-Mannonate -> 2-Dehydro-3-deoxy-D-gluconate + H2O in the cytosol. D-mannonate hydrolyase (EC 4.2.1.8), encoded by ECEC4421_RS00960 or WP_000438581.1.
- ATP + D-ribulose 5-phosphate(2-) <-> ADP + H+ + D-Ribulose 1,5-bisphosphate in the cytosol. ATP:D-ribulose-5-phosphate 1-phosphotransferase (EC 2.7.1.19), encoded by WP_001274677.1 or ECEC4421_RS00615.
- L-Ribulose 5-phosphate <-> D-xylulose 5-phosphate(2-) in the cytosol. L-ribulose-phosphate 4-epimerase (EC 5.1.3.4), encoded by WP_000888654.1 or ECEC4421_RS24560.
- ATP + L-xylulose <-> ADP + H+ + L-Xylulose 1-phosphate in the cytosol. Rhamnulokinase (EC 2.7.1.5), encoded by ECEC4421_RS02935 or WP_000144081.1.
- UDPglucose <-> H2O + UDP-4-dehydro-6-deoxy-D-glucose in the cytosol. UDP-glucose 4,6-hydro-lyase (UDP-4-dehydro-6-deoxy-D-glucose-forming), encoded by ECEC4421_RS00960 or WP_000438581.1.
- H2O + 2 NAD+ + UDPglucose <-> 3 H+ + 2 NADH + UDP-D-glucuronate in the cytosol. UDPglucoseNAD+ oxidoreductase (EC 1.1.1.22), encoded by ECEC4421_RS12425 or WP_000704871.1.
- aldehydo-D-xylose <-> D-xylulose in the cytosol. xylose isomerase (EC 5.3.1.5), encoded by (WP_001149589.1 or ECEC4421_RS04730) or (ECEC4421_RS02310 or WP_000789986.1).